Aminopropylcadaverine Biosynthesis (SMP0470080)

Organism: Filifactor alocis ATCC 35896
Category: Metabolite Pathway / Metabolic
Propagated by homology from SMP0002053

Description:
Aminopropylcadaverine, a polyamine, is the final product of aminopropylcadaverine biosynthesis pathway. Polyamines are involved in protein synthesis, DNA and RNA related processes, as well as the facilitation of cell stress resistance and membrane integrity; therefore polyamines are essential for cell growth. In this pathway, L-lysine is produced by lysine biosynthesis, then lysine decarboxylase will convert L-lysine into cadaverine. In the final step, spermidine synthase will catalyze cadaverine and decarboxy-SAM to aminopropylcadaverine as well as 5'-Methylthioadenosine.